R_gnavus (DriesClose/Validation-PaRMMoSaHN): type I lipoteichoic acid biosynthesis (S. aureus)
Organism: an organism or community that the file does not name
15 reactions and 1 gene.

reaction | equation | compartment | EC | gene rule | PMID
UTP:alpha-D-glucose-1-phosphate uridylyltransferase | UTP + Glucose-1-phosphate <-> PPi + UDP-glucose | cytosol | 2.7.7.64, 2.7.7.9 | - | -
ATP:1,2-diacylglycerol 3-phosphotransferase | ATP + 1,2-Diacyl-sn-glycerol <-> ADP + 1,2-diacyl-sn-glycerol 3-phosphate | cytosol | 2.7.1.107 | BPNJPA_01245 | -
diacylglycerol kinase (n-C12:0) | ATP + 1,2-Diacyl-sn-glycerol didodecanoyl -> ADP + 1,2-didodecanoyl-sn-glycerol 3-phosphate | cytosol | 2.7.1.107 | BPNJPA_01245 | -
diacylglycerol kinase (n-C14:0) | ATP + 1,2-Diacyl-sn-glycerol ditetradecanoyl -> ADP + 1,2-ditetradecanoyl-sn-glycerol 3-phosphate | cytosol | 2.7.1.107 | BPNJPA_01245 | -
diacylglycerol kinase (n-C14:1) | ATP + 1,2-Diacyl-sn-glycerol ditetradec-7-enoyl -> ADP + 1,2-ditetradec-7-enoyl-sn-glycerol 3-phosphate | cytosol | 2.7.1.107 | BPNJPA_01245 | -
diacylglycerol kinase (n-C16:0) | ATP + 1,2-Diacyl-sn-glycerol dihexadecanoyl -> ADP + 1,2-dihexadecanoyl-sn-glycerol 3-phosphate | cytosol | 2.7.1.107 | BPNJPA_01245 | -
diacylglycerol kinase (n-C16:1) | ATP + 1,2-Diacyl-sn-glycerol dihexadec-9-enoyl -> ADP + 1,2-dihexadec-9-enoyl-sn-glycerol 3-phosphate | cytosol | 2.7.1.107 | BPNJPA_01245 | -
diacylglycerol kinase (n-C18:0) | ATP + 1,2-Diacyl-sn-glycerol dioctadecanoyl -> ADP + 1,2-dioctadecanoyl-sn-glycerol 3-phosphate | cytosol | 2.7.1.107 | BPNJPA_01245 | -
diacylglycerol kinase (n-C18:1) | ATP + 1,2-Diacyl-sn-glycerol dioctadec-11-enoyl -> ADP + 1,2-dioctadec-11-enoyl-sn-glycerol 3-phosphate | cytosol | 2.7.1.107 | BPNJPA_01245 | -
isoheptadecanoyl-Diacylglycerol kinase | ATP + 1,2-Diisoheptadecanoyl-sn-glycerol -> ADP + 1,2-diisoheptadecanoyl-sn-glycerol 3-phosphate | cytosol | 2.7.1.107 | BPNJPA_01245 | -
anteisoheptadecanoyl-Diacylglycerol kinase | ATP + 1,2-Dianteisoheptadecanoyl-sn-glycerol -> ADP + 1,2-dianteisoheptadecanoyl-sn-glycerol 3-phosphate | cytosol | 2.7.1.107 | BPNJPA_01245 | -
isotetradecanoyl-Diacylglycerol kinase | ATP + 1,2-Diisotetradecanoyl-sn-glycerol -> ADP + 1,2-diisotetradecanoyl-sn-glycerol 3-phosphate | cytosol | 2.7.1.107 | BPNJPA_01245 | -
isopentadecanoyl-Diacylglycerol kinase | ATP + 1,2-Diisopentadecanoyl-sn-glycerol -> ADP + 1,2-diisopentadecanoyl-sn-glycerol 3-phosphate | cytosol | 2.7.1.107 | BPNJPA_01245 | -
anteisopentadecanoyl-Diacylglycerol kinase | ATP + 1,2-Dianteisopentadecanoyl-sn-glycerol -> ADP + 1,2-dianteisopentadecanoyl-sn-glycerol 3-phosphate | cytosol | 2.7.1.107 | BPNJPA_01245 | -
isohexadecanoyl-Diacylglycerol kinase | ATP + 1,2-Diisohexadecanoyl-sn-glycerol -> ADP + 1,2-diisohexadecanoyl-sn-glycerol 3-phosphate | cytosol | 2.7.1.107 | BPNJPA_01245 | -